KBase model GCF_000007605.1: One carbon pool by folate
Organism: Chlamydia caviae GPIC
6 reactions and 3 genes.
The model file names no subsystems; reactions are grouped by the subsystem or pathway that their identifiers have in BiGG, VMH, KEGG or MetaCyc, so a group may be only a fragment of its pathway.

1. 5,10-methylenetetrahydrofolate:NADP+ oxidoreductase, EC 1.5.1.5
   NADP + 5-10-Methylenetetrahydrofolate <=> NADPH + 5-10-Methenyltetrahydrofolate  (cytosol)
   Genes: CCA_RS02255

2. 5,10-Methenyltetrahydrofolate 5-hydrolase(decyclizing), EC 3.5.4.9
   H2O + 5-10-Methenyltetrahydrofolate <=> H+ + 10-Formyltetrahydrofolate  (cytosol)
   Genes: CCA_RS02255

3. 5-Formyltetrahydrofolate cyclo-ligase (ADP-forming), EC 6.3.3.2
   ATP + 5-Formyltetrahydrofolate => ADP + Phosphate + 5-10-Methenyltetrahydrofolate  (cytosol)
   Genes: CCA_RS05010

4. 5,6,7,8-Tetrahydrofolate:NADP+ oxidoreductase, EC 1.5.1.3
   NADP + Tetrahydrofolate <=> NADPH + H+ + Dihydrofolate  (cytosol)
   Genes: CCA_RS05030

5. Dihydrofolate:NADP+ oxidoreductase, EC 1.5.1.3
   NADP + Dihydrofolate <=> NADPH + H+ + Folate  (cytosol)
   Genes: CCA_RS05030

6. 5-methyltetrahydrofolate:NAD+ oxidoreductase, EC 1.5.1.20
   NADH + H+ + 5-10-Methylenetetrahydrofolate => NAD + 5-Methyltetrahydrofolate  (cytosol)

Genes: CCA_RS02255, CCA_RS05010, CCA_RS05030